Degradation of aromatic compounds - Piscinibacterium candidicorallinum
KEGG pathway pcaz01220
Organism: Piscinibacterium candidicorallinum (Prokaryotes > Bacteria > Betaproteobacteria > Piscinibacterium)
Projected from a reference pathway through KEGG orthologs, so not all of it need apply to this organism.
Only part of this genome's gene assignments is listed here.
Class: Pathway map

Microorganisms are known to be capable of degrading diverse chemical substances including man-made chemicals in the environment that are mostly aromatic compounds. This diagram illustrates combination patterns of reaction modules for biodegradation of aromatic compounds, consisting of three main types of ring dihydroxylation modules, followed by meta- or ortho-cleavage modules, together with an optional preprocessing module for converting methyl group to carboxyl group on the aromatic ring.

Reactions:
* 3,4-Dihydroxybenzoate => 3-Carboxy-cis,cis-muconate. 3,4-Dihydroxybenzoate + Oxygen <=> 3-Carboxy-cis,cis-muconate (R01631, EC 1.13.11.3). Catalysed by protocatechuate 3,4-dioxygenase, beta subunit: ACMDW7_14860.
